MAG9 (Sahak212/metabolic_models): thiamine salvage IV (yeast)
Organism: an organism or community that the file does not name
4 reactions and 2 genes.

1. ATP:4-amino-5-hydroxymethyl-2-methylpyrimidine 5-phosphotransferase, EC 2.7.1.49
   ATP + Toxopyrimidine -> H+ + ADP + 4-Amino-5-phosphomethyl-2-methylpyrimidine  (cytosol)
   Genes: contig_156_pilon_pilon_303845_304618
   KEGG R03471; MetaNetX MNXR100664

2. ATP:4-amino-2-methyl-5-phosphomethylpyrimidine phosphotransferase, EC 2.7.4.7
   H+ + ATP + 4-Amino-5-phosphomethyl-2-methylpyrimidine <-> ADP + 4-Amino-2-methyl-5-diphosphomethylpyrimidine  (cytosol)
   Genes: contig_156_pilon_pilon_303845_304618
   KEGG R04509; MetaNetX MNXR103045

3. 2-methyl-4-amino-5-hydroxymethylpyrimidine-diphosphate:4-methyl-5-(2-phosphoethyl)-thiazole 2-methyl-4-aminopyridine-5-methenyltransferase, EC 2.5.1.3
   4-Methyl-5--2-phosphoethyl-thiazole + 4-Amino-2-methyl-5-diphosphomethylpyrimidine -> PPi + Thiamine phosphate  (cytosol)
   Genes: contig_156_pilon_pilon_306043_306651
   KEGG R03223; MetaNetX MNXR104908

4. thiamine-phosphate diphosphorylase, EC 2.5.1.3
   H+ + 4-Amino-2-methyl-5-diphosphomethylpyrimidine + 2-(2-Carboxy-4-methylthiazol-5-yl)ethyl phosphate -> PPi + CO2 + Thiamine phosphate  (cytosol)
   Genes: contig_156_pilon_pilon_306043_306651